AGORA 1.03 Veillonella parvula Te3, DSM 2008: Pentose phosphate pathway
Organism: Veillonella parvula Te3, DSM 2008
14 reactions and 13 genes.

reaction | equation | compartment | EC | gene rule | PMID
DRBK: Deoxyribokinase | ATP + 2-deoxy-D-ribose -> 2-deoxy-D-ribose 5-phosphate(2-) + ADP + H+ | cytosol | 2.7.1.15 | 479436.15.peg.108 or 479436.15.peg.1329 | -
DRPAr: 2-Deoxy-D-ribose-5-phosphate acetaldehyde-lyase | 2-deoxy-D-ribose 5-phosphate(2-) <-> acetaldehyde + Glyceraldehyde 3-phosphate | cytosol | - | 479436.15.peg.405 | -
TALA: Transaldolase | Glyceraldehyde 3-phosphate + Sedoheptulose 7-phosphate <-> D-Erythrose 4-phosphate + D-Fructose 6-phosphate | cytosol | 2.2.1.2 | 479436.15.peg.512 | -
FBA3: Sedoheptulose 1,7-bisphosphate D-glyceraldehyde-3-phosphate-lyase | Sedoheptulose 1,7-bisphosphate <-> Dihydroxyacetone phosphate + D-Erythrose 4-phosphate | cytosol | 4.1.2, 4.1.2.13 | 479436.15.peg.1143 | -
TKT2: Transketolase | D-Erythrose 4-phosphate + D-xylulose 5-phosphate(2-) <-> D-Fructose 6-phosphate + Glyceraldehyde 3-phosphate | cytosol | 2.2.1.1 | 479436.15.peg.798 and 479436.15.peg.799 | -
TKT1: Transketolase | alpha-D-Ribose 5-phosphate + D-xylulose 5-phosphate(2-) <-> Glyceraldehyde 3-phosphate + Sedoheptulose 7-phosphate | cytosol | 2.2.1.1 | 479436.15.peg.798 and 479436.15.peg.799 | -
PFK_3: ATPSedoheptulose 7-phosphate 1-phosphotransferase | ATP + Sedoheptulose 7-phosphate -> ADP + H+ + Sedoheptulose 1,7-bisphosphate | cytosol | 2.7.1, 2.7.1.11 | 479436.15.peg.1065 | -
r0570: 2-Deoxy-D-Ribose 1-Phosphate 1, 5-Phosphomutase Ec:5.4.2.7 | 2-Deoxy-D-ribose 1-phosphate <-> 2-deoxy-D-ribose 5-phosphate(2-) | cytosol | - | 479436.15.peg.766 | -
PGL: 6-Phosphogluconolactonase | 6-phospho-D-glucono-1,5-lactone + H2O -> 6-Phospho-D-gluconate + H+ | cytosol | 3.1.1.31 | 479436.15.peg.1435 | -
PPM: Phosphopentomutase | alpha-D-Ribose 1-phosphate <-> alpha-D-Ribose 5-phosphate | cytosol | 5.4.2, 5.4.2.2, 5.4.2.7 | 479436.15.peg.766 | -
PRPPS: Phosphoribosylpyrophosphate Synthetase | ATP + alpha-D-Ribose 5-phosphate <-> AMP + H+ + 5-Phospho-alpha-D-ribose 1-diphosphate | cytosol | 2.7.6.1 | 479436.15.peg.605 | -
RPI: Ribose-5-Phosphate Isomerase | alpha-D-Ribose 5-phosphate <-> D-ribulose 5-phosphate(2-) | cytosol | 5.3.1.6 | 479436.15.peg.1087 | -
RPE: Ribulose 5-Phosphate 3-Epimerase | D-ribulose 5-phosphate(2-) <-> D-xylulose 5-phosphate(2-) | cytosol | 5.1.3.1 | 479436.15.peg.848 | -
RBK: Ribokinase | ATP + D-ribose -> ADP + H+ + alpha-D-Ribose 5-phosphate | cytosol | 2.7.1.15 | 479436.15.peg.108 or 479436.15.peg.1329 | -